One subsystem of filtered-Reactions.tbl (DriesClose/Validation-PaRMMoSaHN), a genome-scale metabolic model of an organism or community that the file does not name: 5 reactions and 1 gene.

1. acyl-CoA oxidase (octadecanoyl-CoA), peroxisomal, EC 1.3.3.6
   H+ + O2 + strcoa → H2O2 + (2E)-Octadecenoyl-CoA  (cytosol)
   Genes: HFBJIN_02665

2. acyl-CoA oxidase (hexadecanoyl-CoA), peroxisomal, EC 1.3.3.6
   O2 + Palmitoyl-CoA → H2O2 + (2E)-Hexadecenoyl-CoA  (cytosol)
   Genes: HFBJIN_02665

3. acyl-CoA oxidase, EC 1.3.3.6
   O2 + Myristoyl-CoA → H2O2 + (2E)-Tetradecenoyl-CoA  (cytosol)
   Genes: HFBJIN_02665

4. acyl-CoA oxidase (dodecanoyl-CoA), peroxisomal, EC 1.3.3.6
   O2 + Lauroyl-CoA → H2O2 + (2E)-Dodecenoyl-CoA  (cytosol)
   Genes: HFBJIN_02665

5. acyl-CoA oxidase (decanoyl-CoA), peroxisomal, EC 1.3.3.6
   O2 + Decanoyl-CoA → H2O2 + (2E)-Decenoyl-CoA  (cytosol)
   Genes: HFBJIN_02665

Subsystem: fatty acid beta-oxidation V (unsaturated, odd number, di-isomerase-dependent)